One subsystem of AGORA2 Helicobacter pylori UM037, a genome-scale metabolic model of Helicobacter pylori UM037, version 2.01: 8 reactions and 8 genes.
Reactions are grouped by the subsystem they have in other AGORA2 strains.

1. Ferrochelatase, Cytosol
   Fe2+ + Protoporphyrin → 2 H+ + Protoheme  (cytoplasm)
   Genes: N198_RS14085

2. glutamate-1-semialdehyde aminotransferase, EC 5.4.3.8
   L-Glutamate 1-semialdehyde ⇌ 5-Amino-4-oxopentanoate  (cytoplasm)
   Genes: N198_RS17665

3. Porphobilinogen Synthase, EC 4.2.1.24
   2 5-Amino-4-oxopentanoate → 2 H2O + H+ + Porphobilinogen  (cytoplasm)
   Genes: N198_RS11920

4. Hydroxymethylbilane Synthase, EC 2.5.1.61, 4.3.1.8
   H2O + 4 Porphobilinogen → Hydroxymethylbilane + 4 Ammonium  (cytoplasm)
   Genes: N198_RS16455

5. Uroporphyrinogen-Iii Synthase, EC 4.2.1.75
   Hydroxymethylbilane → H2O + Uroporphyrinogen III  (cytoplasm)
   Genes: WP_015643823.1 or N198_RS12835

6. Uroporphyrinogen Decarboxylase (Uroporphyrinogen Iii), EC 4.1.1.37
   4 H+ + Uroporphyrinogen III → 4 CO2 + Coproporphyrinogen III  (cytoplasm)
   Genes: N198_RS10530

7. Coproporphyrinogen Oxidase (O2 Required), EC 1.3.3.3
   Coproporphyrinogen III + 2 H+ + O2 → 2 CO2 + 2 H2O + Protoporphyrinogen IX  (cytoplasm)
   Genes: N198_RS12845

8. uroporphyrinogen decarboxylase (uroporphyrinogen I), EC 4.1.1.37
   UroporphyrinogenI + 4 H+ → 4 CO2 + Coproporphyrinogen I  (cytoplasm)
   Genes: N198_RS10530

Subsystem: Heme synthesis